JX_bin_19_pep (JianfengLiu1/Biohydrogen_GEMs_iMeta): Transport, extracellular
Organism: an organism or community that the file does not name
18 reactions and 7 genes.
The model file names no subsystems; reactions are grouped by the subsystem or pathway that their identifiers have in BiGG, VMH, KEGG or MetaCyc, so a group may be only a fragment of its pathway.

1. Acetaldehyde reversible transport
   Acetaldehyde [extracellular space] <=> Acetaldehyde [cytosol]
   Genes: none (spontaneous)

2. Benzoate transport (diffusion)
   Benzoate [extracellular space] <=> Benzoate [cytosol]
   Genes: none (spontaneous)

3. CO2 transporter via diffusion
   CO2 [extracellular space] <=> CO2 [cytosol]
   Genes: none (spontaneous)

4. Iron  II  transport
   Fe2+ [extracellular space] => Fe2+ [cytosol]
   Genes: JX_bin_19_GM000305 or JX_bin_19_GM001009 or JX_bin_19_GM001010

5. Oxidized glutathione irreversible uniport
   Oxidized glutathione [extracellular space] => Oxidized glutathione [cytosol]

6. Guanine transport
   Guanine [extracellular space] <=> Guanine [cytosol]
   Genes: JX_bin_19_GM000956

7. H2O transport via diffusion
   H2O [extracellular space] <=> H2O [cytosol]
   Genes: none (spontaneous)

8. Potassium reversible transport  via proton symport
   H+ [extracellular space] + Potassium [extracellular space] => H+ [cytosol] + Potassium [cytosol]
   Genes: JX_bin_19_GM000102

9. Sodium proton antiporter  HNA is 11
   H+ [extracellular space] + Sodium [cytosol] => H+ [cytosol] + Sodium [extracellular space]
   Genes: JX_bin_19_GM000291

10. Nicotinamide acid uptake
   Nicotinamide [extracellular space] <=> Nicotinamide [cytosol]

11. NMN permease
   NMN [extracellular space] => NMN [cytosol]

12. Octadecenoate  n C181  transport in via uniport
   Octadecenoate (n-C18:1) [extracellular space] <=> Octadecenoate (n-C18:1) [cytosol]

13. L proline reversible transport via proton symport
   H+ [extracellular space] + L-Proline [extracellular space] => H+ [cytosol] + L-Proline [cytosol]
   Genes: JX_bin_19_GM000227

14. Na+/Proline-L symporter
   Sodium [extracellular space] + L-Proline [extracellular space] => Sodium [cytosol] + L-Proline [cytosol]
   Genes: JX_bin_19_GM000227

15. Thymine reversible transport via facilated diffusion
   Thymine [extracellular space] <=> Thymine [cytosol]
   Genes: JX_bin_19_GM000956

16. Uracil transport via facilated diffusion
   Uracil [extracellular space] <=> Uracil [cytosol]
   Genes: JX_bin_19_GM000956

17. Uridine transport in via proton symport
   H+ [extracellular space] + Uridine [extracellular space] => H+ [cytosol] + Uridine [cytosol]

18. D xylose reversible transport
   D-Xylose [extracellular space] <=> D-Xylose [cytosol]